29388.310 (emmamglass/ProbioticsAndWomensHealth): Glycerophospholipid metabolism
Organism: Staphylococcus capitis
16 reactions and 16 genes.
The model file names no subsystems; reactions are grouped by the subsystem or pathway that their identifiers have in BiGG, VMH, KEGG or MetaCyc, so a group may be only a fragment of its pathway.
The model names genes by KEGG entries, such as scap:AYP1020_0229. These are probably homologs, not this organism's own genes.

1. Glycerophosphodiester phosphodiesterase (Glycerophosphoethanolamine) (rxn29959_c), EC 3.1.4.2, 3.1.4.46
   Glycerophosphoethanolamine + H2O -> Aminoethanol + H+ + Glycerol-3-phosphate  (cytosol)
   Genes: scap:AYP1020_0229 or scap:AYP1020_1000 or scap:AYP1020_0444

2. RXN-6841 (rxn28327_c), EC 1.1.5.3, 1.1.99.5
   FAD + Glycerol-3-phosphate <-> FADH2 + Glycerone-phosphate  (cytosol)
   Genes: scap:AYP1020_0610

3. 1.1.1.8-RXN (rxn37873_c), EC 1.1.1.94
   NAD + Glycerol-3-phosphate <-> NADH + H+ + Glycerone-phosphate  (cytosol)
   Genes: scap:AYP1020_0782

4. Glycerol-3-Phosphate Dehydrogenase (Nad(P)+)-(Nadp) (rxn31786_c), EC 1.1.1.94
   NADP + Glycerol-3-phosphate <-> NADPH + H+ + Glycerone-phosphate  (cytosol)
   Genes: scap:AYP1020_0782

5. Phosphatidylglycerol cholinephosphohydrolase (rxn06079_c), EC 3.1.4.3
   Phosphatidylglycerol + H2O <-> H+ + Glycerol-3-phosphate + 1,2-Diacyl-sn-glycerol  (cytosol)
   Genes: scap:AYP1020_1985

6. Geranylgeranyl Diphosphate:Sn-Glyceryl Phosphate Geranylgeranyltransferase (rxn11998_c), EC 2.5.1.41
   Glycerol-3-phosphate + Geranylgeranyl diphosphate -> sn-3-O-(Geranylgeranyl)glycerol 1-phosphate + PPi + H+  (cytosol)
   Genes: mez:Mtc_2486

7. CTP:sn-glycerol-3-phosphate cytidylyltransferase (rxn00621_c), EC 2.7.7.39
   CTP + Glycerol-3-phosphate <-> CDPglycerol + PPi  (cytosol)
   Genes: scap:AYP1020_0010

8. CDPdiacylglycerol:sn-glycerol-3-phosphate 3-phosphatidyltransferase (rxn06045_c), EC 2.7.8.5
   CDP-diacylglycerol + Glycerol-3-phosphate <-> CMP + H+ + Phosphatidylglycerophosphate  (cytosol)
   Genes: scap:AYP1020_0592

9. Phosphatidylglycerophosphate phosphohydrolase (rxn06080_c), EC 3.1.3.27
   Phosphatidylglycerophosphate + H2O <-> Phosphate + Phosphatidylglycerol  (cytosol)
   Genes: pit:PIN17_A0288

10. cardiolipin synthase (rxn07267_c), EC 2.7.8.-
   2 Phosphatidylglycerol <-> Cardiolipin + Glycerol  (cytosol)
   Genes: scap:AYP1020_1275 or scap:AYP1020_0625

11. Phosphatidylethanolamine Ethanolaminephosphohydrolase (rxn06087_c), EC 3.1.4.3
   Phosphatidylethanolamine + H2O <-> Phosphoethanolamine + H+ + 1,2-Diacyl-sn-glycerol  (cytosol)
   Genes: scap:AYP1020_1985

12. Phosphatidylethanolamine phosphatidohydrolase (rxn06086_c), EC 3.1.4.4
   H2O + Phosphatidylethanolamine <-> H+ + Aminoethanol + 1,2-diacyl-sn-glycerol 3-phosphate  (cytosol)
   Genes: fsi:Flexsi_0525

13. Phosphatidylcholine phosphatidohydrolase (rxn05963_c), EC 3.1.4.4
   Lecithin + H2O <-> H+ + Choline + 1,2-diacyl-sn-glycerol 3-phosphate  (cytosol)
   Genes: fsi:Flexsi_0525

14. CTP:phosphatidate cytidyltransferase (rxn06043_c), EC 2.7.7.41
   CTP + 1,2-diacyl-sn-glycerol 3-phosphate <-> PPi + CDP-diacylglycerol  (cytosol)
   Genes: scap:AYP1020_0570

15. Sn-Glycero-3-Phosphocholine Glycerophosphohydrolase (rxn33398_c), EC 3.1.4.2, 3.1.4.46
   Glycerophosphocholine + H2O -> Choline + H+ + Glycerol-3-phosphate  (cytosol)
   Genes: scap:AYP1020_0229 or scap:AYP1020_1000 or scap:AYP1020_0444

16. Phsophatidyl-L-serine carboxy-lyase (rxn06090_c), EC 4.1.1.65
   ps_BS + H+ <-> CO2 + Phosphatidylethanolamine  (cytosol)
   Genes: lwl:FHG68_12300 or tpar:AV541_04870